A KEGG organism pathway
Organism: Burkholderia cepacia GG4 (Prokaryotes > Bacteria > Betaproteobacteria > Burkholderia)
Genes are placed on KEGG's reference pathway by orthology. The organism may not use every step.

[Reaction sequence 1]
Step 1: Acetyl-[acyl-carrier protein] + Malonyl-[acyl-carrier protein] => Acetoacetyl-[acp]. Acetyl-[acyl-carrier protein] + Malonyl-[acyl-carrier protein] <=> Acetoacetyl-[acp] + CO2 + Acyl-carrier protein (R04355, EC 2.3.1.179, 2.3.1.41). Catalysed by 3-oxoacyl-[acyl-carrier-protein] synthase I: GEM_0675; 3-oxoacyl-[acyl-carrier-protein] synthase II: GEM_2394.
Step 2: Acetoacetyl-[acp] => (3R)-3-Hydroxybutanoyl-[acyl-carrier protein]. (3R)-3-Hydroxybutanoyl-[acyl-carrier protein] + NADP+ <=> Acetoacetyl-[acp] + NADPH + H+ (R04533, EC 1.1.1.100). Catalysed by 3-oxoacyl-[acyl-carrier protein] reductase: GEM_0683, GEM_1011, GEM_1118, GEM_2012, GEM_2396, GEM_3660, GEM_4091, GEM_4103, GEM_4971, GEM_5772.
Step 3: (3R)-3-Hydroxybutanoyl-[acyl-carrier protein] => But-2-enoyl-[acyl-carrier protein]. (3R)-3-Hydroxybutanoyl-[acyl-carrier protein] <=> But-2-enoyl-[acyl-carrier protein] + H2O (R04428, EC 4.2.1.59). Catalysed by 3-hydroxyacyl-[acyl-carrier-protein] dehydratase: GEM_1432.
Step 4: But-2-enoyl-[acyl-carrier protein] => Butyryl-[acp]. Butyryl-[acp] + NAD+ <=> But-2-enoyl-[acyl-carrier protein] + NADH + H+ (R04429, EC 1.3.1.9). Catalysed by enoyl-[acyl-carrier protein] reductase / trans-2-enoyl-CoA reductase (NAD+): GEM_5745.
Step 5: Butyryl-[acp] + Malonyl-[acyl-carrier protein] => 3-Oxohexanoyl-[acp]. Butyryl-[acp] + Malonyl-[acyl-carrier protein] <=> 3-Oxohexanoyl-[acp] + CO2 + Acyl-carrier protein (R04952, EC 2.3.1.179, 2.3.1.41). Catalysed by 3-oxoacyl-[acyl-carrier-protein] synthase I: GEM_0675; 3-oxoacyl-[acyl-carrier-protein] synthase II: GEM_2394.
Step 6: 3-Oxohexanoyl-[acp] => (3R)-3-Hydroxyhexanoyl-[acyl-carrier protein]. (3R)-3-Hydroxyhexanoyl-[acyl-carrier protein] + NADP+ <=> 3-Oxohexanoyl-[acp] + NADPH + H+ (R04953, EC 1.1.1.100). Catalysed by 3-oxoacyl-[acyl-carrier protein] reductase: GEM_0683, GEM_1011, GEM_1118, GEM_2012, GEM_2396, GEM_3660, GEM_4091, GEM_4103, GEM_4971, GEM_5772.
Step 7: (3R)-3-Hydroxyhexanoyl-[acyl-carrier protein] => trans-Hex-2-enoyl-[acp]. (3R)-3-Hydroxyhexanoyl-[acyl-carrier protein] <=> trans-Hex-2-enoyl-[acp] + H2O (R04954, EC 4.2.1.59). Catalysed by 3-hydroxyacyl-[acyl-carrier-protein] dehydratase: GEM_1432.
Step 8: trans-Hex-2-enoyl-[acp] => Hexanoyl-[acp]. Hexanoyl-[acp] + NAD+ <=> trans-Hex-2-enoyl-[acp] + NADH + H+ (R04955, EC 1.3.1.9). Catalysed by enoyl-[acyl-carrier protein] reductase / trans-2-enoyl-CoA reductase (NAD+): GEM_5745.
Step 9: Hexanoyl-[acp] + Malonyl-[acyl-carrier protein] => 3-Oxooctanoyl-[acp]. Hexanoyl-[acp] + Malonyl-[acyl-carrier protein] <=> 3-Oxooctanoyl-[acp] + CO2 + Acyl-carrier protein (R04957, EC 2.3.1.179, 2.3.1.41). Catalysed by 3-oxoacyl-[acyl-carrier-protein] synthase I: GEM_0675; 3-oxoacyl-[acyl-carrier-protein] synthase II: GEM_2394.
Step 10: 3-Oxooctanoyl-[acp] => (3R)-3-Hydroxyoctanoyl-[acyl-carrier protein]. (3R)-3-Hydroxyoctanoyl-[acyl-carrier protein] + NADP+ <=> 3-Oxooctanoyl-[acp] + NADPH + H+ (R04536, EC 1.1.1.100). Catalysed by 3-oxoacyl-[acyl-carrier protein] reductase: GEM_0683, GEM_1011, GEM_1118, GEM_2012, GEM_2396, GEM_3660, GEM_4091, GEM_4103, GEM_4971, GEM_5772.
Step 11: (3R)-3-Hydroxyoctanoyl-[acyl-carrier protein] => trans-Oct-2-enoyl-[acp]. (3R)-3-Hydroxyoctanoyl-[acyl-carrier protein] <=> trans-Oct-2-enoyl-[acp] + H2O (R04537, EC 4.2.1.59). Catalysed by 3-hydroxyacyl-[acyl-carrier-protein] dehydratase: GEM_1432.
Step 12: trans-Oct-2-enoyl-[acp] => Octanoyl-[acp]. Octanoyl-[acp] + NAD+ <=> trans-Oct-2-enoyl-[acp] + NADH + H+ (R04958, EC 1.3.1.9). Catalysed by enoyl-[acyl-carrier protein] reductase / trans-2-enoyl-CoA reductase (NAD+): GEM_5745.
Step 13: Octanoyl-[acp] + Malonyl-[acyl-carrier protein] => 3-Oxodecanoyl-[acp]. Octanoyl-[acp] + Malonyl-[acyl-carrier protein] <=> 3-Oxodecanoyl-[acp] + CO2 + Acyl-carrier protein (R04960, EC 2.3.1.179, 2.3.1.41). Catalysed by 3-oxoacyl-[acyl-carrier-protein] synthase I: GEM_0675; 3-oxoacyl-[acyl-carrier-protein] synthase II: GEM_2394.
Step 14: 3-Oxodecanoyl-[acp] => (3R)-3-Hydroxydecanoyl-[acyl-carrier protein]. (3R)-3-Hydroxydecanoyl-[acyl-carrier protein] + NADP+ <=> 3-Oxodecanoyl-[acp] + NADPH (R04534, EC 1.1.1.100). Catalysed by 3-oxoacyl-[acyl-carrier protein] reductase: GEM_0683, GEM_1011, GEM_1118, GEM_2012, GEM_2396, GEM_3660, GEM_4091, GEM_4103, GEM_4971, GEM_5772.
Step 15: (3R)-3-Hydroxydecanoyl-[acyl-carrier protein] => trans-Dec-2-enoyl-[acp]. (3R)-3-Hydroxydecanoyl-[acyl-carrier protein] <=> trans-Dec-2-enoyl-[acp] + H2O (R04535, EC 4.2.1.59). Catalysed by 3-hydroxyacyl-[acyl-carrier-protein] dehydratase: GEM_1432.
Step 16: trans-Dec-2-enoyl-[acp] => Decanoyl-[acp]. Decanoyl-[acp] + NAD+ <=> trans-Dec-2-enoyl-[acp] + NADH + H+ (R04961, EC 1.3.1.9). Catalysed by enoyl-[acyl-carrier protein] reductase / trans-2-enoyl-CoA reductase (NAD+): GEM_5745.
Step 17: Decanoyl-[acp] + Malonyl-[acyl-carrier protein] => 3-Oxododecanoyl-[acp]. Decanoyl-[acp] + Malonyl-[acyl-carrier protein] <=> 3-Oxododecanoyl-[acp] + CO2 + Acyl-carrier protein (R04963, EC 2.3.1.179, 2.3.1.41). Catalysed by 3-oxoacyl-[acyl-carrier-protein] synthase I: GEM_0675; 3-oxoacyl-[acyl-carrier-protein] synthase II: GEM_2394.
Step 18: 3-Oxododecanoyl-[acp] => (3R)-3-Hydroxydodecanoyl-[acyl-carrier protein]. (3R)-3-Hydroxydodecanoyl-[acyl-carrier protein] + NADP+ <=> 3-Oxododecanoyl-[acp] + NADPH + H+ (R04964, EC 1.1.1.100). Catalysed by 3-oxoacyl-[acyl-carrier protein] reductase: GEM_0683, GEM_1011, GEM_1118, GEM_2012, GEM_2396, GEM_3660, GEM_4091, GEM_4103, GEM_4971, GEM_5772.
Step 19: (3R)-3-Hydroxydodecanoyl-[acyl-carrier protein] => trans-Dodec-2-enoyl-[acp]. (3R)-3-Hydroxydodecanoyl-[acyl-carrier protein] <=> trans-Dodec-2-enoyl-[acp] + H2O (R04965, EC 4.2.1.59). Catalysed by 3-hydroxyacyl-[acyl-carrier-protein] dehydratase: GEM_1432.
Step 20: trans-Dodec-2-enoyl-[acp] => Dodecanoyl-[acyl-carrier protein]. Dodecanoyl-[acyl-carrier protein] + NAD+ <=> trans-Dodec-2-enoyl-[acp] + NADH + H+ (R04724, EC 1.3.1.9). Catalysed by enoyl-[acyl-carrier protein] reductase / trans-2-enoyl-CoA reductase (NAD+): GEM_5745.
Step 21: Dodecanoyl-[acyl-carrier protein] + Malonyl-[acyl-carrier protein] => 3-Oxotetradecanoyl-[acp]. Dodecanoyl-[acyl-carrier protein] + Malonyl-[acyl-carrier protein] <=> 3-Oxotetradecanoyl-[acp] + CO2 + Acyl-carrier protein (R04726, EC 2.3.1.179, 2.3.1.41). Catalysed by 3-oxoacyl-[acyl-carrier-protein] synthase I: GEM_0675; 3-oxoacyl-[acyl-carrier-protein] synthase II: GEM_2394.
Step 22: 3-Oxotetradecanoyl-[acp] => (3R)-3-Hydroxytetradecanoyl-[acyl-carrier protein]. (3R)-3-Hydroxytetradecanoyl-[acyl-carrier protein] + NADP+ <=> 3-Oxotetradecanoyl-[acp] + NADPH + H+ (R04566, EC 1.1.1.100). Catalysed by 3-oxoacyl-[acyl-carrier protein] reductase: GEM_0683, GEM_1011, GEM_1118, GEM_2012, GEM_2396, GEM_3660, GEM_4091, GEM_4103, GEM_4971, GEM_5772.
Step 23: (3R)-3-Hydroxytetradecanoyl-[acyl-carrier protein] => trans-Tetradec-2-enoyl-[acp]. (3R)-3-Hydroxytetradecanoyl-[acyl-carrier protein] <=> trans-Tetradec-2-enoyl-[acp] + H2O (R04568, EC 4.2.1.59). Catalysed by 3-hydroxyacyl-[acyl-carrier-protein] dehydratase: GEM_1432.
Step 24: trans-Tetradec-2-enoyl-[acp] => Tetradecanoyl-[acp]. Tetradecanoyl-[acp] + NAD+ <=> trans-Tetradec-2-enoyl-[acp] + NADH + H+ (R04966, EC 1.3.1.9). Catalysed by enoyl-[acyl-carrier protein] reductase / trans-2-enoyl-CoA reductase (NAD+): GEM_5745.
Step 25: Tetradecanoyl-[acp] + Malonyl-[acyl-carrier protein] => 3-Oxohexadecanoyl-[acp]. Tetradecanoyl-[acp] + Malonyl-[acyl-carrier protein] <=> 3-Oxohexadecanoyl-[acp] + CO2 + Acyl-carrier protein (R04968, EC 2.3.1.179, 2.3.1.41). Catalysed by 3-oxoacyl-[acyl-carrier-protein] synthase I: GEM_0675; 3-oxoacyl-[acyl-carrier-protein] synthase II: GEM_2394.
Step 26: 3-Oxohexadecanoyl-[acp] => (3R)-3-Hydroxypalmitoyl-[acyl-carrier protein]. (3R)-3-Hydroxypalmitoyl-[acyl-carrier protein] + NADP+ <=> 3-Oxohexadecanoyl-[acp] + NADPH + H+ (R04543, EC 1.1.1.100). Catalysed by 3-oxoacyl-[acyl-carrier protein] reductase: GEM_0683, GEM_1011, GEM_1118, GEM_2012, GEM_2396, GEM_3660, GEM_4091, GEM_4103, GEM_4971, GEM_5772.
Step 27: (3R)-3-Hydroxypalmitoyl-[acyl-carrier protein] => trans-Hexadec-2-enoyl-[acp]. (3R)-3-Hydroxypalmitoyl-[acyl-carrier protein] <=> trans-Hexadec-2-enoyl-[acp] + H2O (R04544, EC 4.2.1.59). Catalysed by 3-hydroxyacyl-[acyl-carrier-protein] dehydratase: GEM_1432.
Step 28: trans-Hexadec-2-enoyl-[acp] => Hexadecanoyl-[acp]. Hexadecanoyl-[acp] + NAD+ <=> trans-Hexadec-2-enoyl-[acp] + NADH + H+ (R04969, EC 1.3.1.9). Catalysed by enoyl-[acyl-carrier protein] reductase / trans-2-enoyl-CoA reductase (NAD+): GEM_5745.

[Reaction sequence 2]
Step 1: Palmitoyl-CoA => trans-Hexadec-2-enoyl-CoA. Palmitoyl-CoA + FAD <=> trans-Hexadec-2-enoyl-CoA + FADH2 (R01279, EC 1.3.8.7, 1.3.8.8). Catalysed by acyl-CoA dehydrogenase: GEM_1747, GEM_4407, GEM_4564, GEM_4689, GEM_5443; long-chain-acyl-CoA dehydrogenase: GEM_4686.
Step 2: trans-Hexadec-2-enoyl-CoA <=> (S)-3-Hydroxyhexadecanoyl-CoA. (S)-3-Hydroxyhexadecanoyl-CoA <=> trans-Hexadec-2-enoyl-CoA + H2O (R04738, EC 4.2.1.17). Catalysed by enoyl-CoA hydratase: GEM_2980; 3-hydroxyacyl-CoA dehydrogenase / enoyl-CoA hydratase / 3-hydroxybutyryl-CoA epimerase / enoyl-CoA isomerase: GEM_4690.
Step 3: (S)-3-Hydroxyhexadecanoyl-CoA <=> 3-Oxopalmitoyl-CoA. (S)-3-Hydroxyhexadecanoyl-CoA + NAD+ <=> 3-Oxopalmitoyl-CoA + NADH + H+ (R04737, EC 1.1.1.35). Catalysed by 3-hydroxyacyl-CoA dehydrogenase / enoyl-CoA hydratase / 3-hydroxybutyryl-CoA epimerase / enoyl-CoA isomerase: GEM_4690; 3-hydroxyacyl-CoA dehydrogenase: GEM_0555, GEM_0721, GEM_1521.
Step 4: 3-Oxopalmitoyl-CoA <=> Tetradecanoyl-CoA + Acetyl-CoA. Tetradecanoyl-CoA + Acetyl-CoA <=> CoA + 3-Oxopalmitoyl-CoA (R03991, EC 2.3.1.16). Catalysed by acetyl-CoA acyltransferase: GEM_1523, GEM_4087, GEM_4093, GEM_4665, GEM_0722.
Step 5: Tetradecanoyl-CoA => trans-Tetradec-2-enoyl-CoA. Tetradecanoyl-CoA + FAD <=> trans-Tetradec-2-enoyl-CoA + FADH2 (R03990, EC 1.3.8.7, 1.3.8.8). Catalysed by acyl-CoA dehydrogenase: GEM_1747, GEM_4407, GEM_4564, GEM_4689, GEM_5443; long-chain-acyl-CoA dehydrogenase: GEM_4686.
Step 6: trans-Tetradec-2-enoyl-CoA <=> (S)-3-Hydroxytetradecanoyl-CoA. (S)-3-Hydroxytetradecanoyl-CoA <=> trans-Tetradec-2-enoyl-CoA + H2O (R04740, EC 4.2.1.17). Catalysed by enoyl-CoA hydratase: GEM_2980; 3-hydroxyacyl-CoA dehydrogenase / enoyl-CoA hydratase / 3-hydroxybutyryl-CoA epimerase / enoyl-CoA isomerase: GEM_4690.
Step 7: (S)-3-Hydroxytetradecanoyl-CoA <=> 3-Oxotetradecanoyl-CoA. (S)-3-Hydroxytetradecanoyl-CoA + NAD+ <=> 3-Oxotetradecanoyl-CoA + NADH (R04739, EC 1.1.1.35). Catalysed by 3-hydroxyacyl-CoA dehydrogenase / enoyl-CoA hydratase / 3-hydroxybutyryl-CoA epimerase / enoyl-CoA isomerase: GEM_4690; 3-hydroxyacyl-CoA dehydrogenase: GEM_0555, GEM_0721, GEM_1521.
Step 8: 3-Oxotetradecanoyl-CoA <=> Lauroyl-CoA + Acetyl-CoA. Lauroyl-CoA + Acetyl-CoA <=> CoA + 3-Oxotetradecanoyl-CoA (R03858, EC 2.3.1.16). Catalysed by acetyl-CoA acyltransferase: GEM_1523, GEM_4087, GEM_4093, GEM_4665, GEM_0722.
Step 9: Lauroyl-CoA => 2-trans-Dodecenoyl-CoA. Lauroyl-CoA + FAD <=> 2-trans-Dodecenoyl-CoA + FADH2 (R03857, EC 1.3.8.7, 1.3.8.8). Catalysed by acyl-CoA dehydrogenase: GEM_1747, GEM_4407, GEM_4564, GEM_4689, GEM_5443; long-chain-acyl-CoA dehydrogenase: GEM_4686.
Step 10: 2-trans-Dodecenoyl-CoA <=> (S)-3-Hydroxydodecanoyl-CoA. (S)-3-Hydroxydodecanoyl-CoA <=> 2-trans-Dodecenoyl-CoA + H2O (R04170, EC 4.2.1.17). Catalysed by enoyl-CoA hydratase: GEM_2980; 3-hydroxyacyl-CoA dehydrogenase / enoyl-CoA hydratase / 3-hydroxybutyryl-CoA epimerase / enoyl-CoA isomerase: GEM_4690.
Step 11: (S)-3-Hydroxydodecanoyl-CoA <=> 3-Oxododecanoyl-CoA. (S)-3-Hydroxydodecanoyl-CoA + NAD+ <=> 3-Oxododecanoyl-CoA + NADH + H+ (R04741, EC 1.1.1.35). Catalysed by 3-hydroxyacyl-CoA dehydrogenase / enoyl-CoA hydratase / 3-hydroxybutyryl-CoA epimerase / enoyl-CoA isomerase: GEM_4690; 3-hydroxyacyl-CoA dehydrogenase: GEM_0555, GEM_0721, GEM_1521.
Step 12: 3-Oxododecanoyl-CoA <=> Decanoyl-CoA + Acetyl-CoA. Decanoyl-CoA + Acetyl-CoA <=> CoA + 3-Oxododecanoyl-CoA (R04742, EC 2.3.1.16). Catalysed by acetyl-CoA acyltransferase: GEM_1523, GEM_4087, GEM_4093, GEM_4665, GEM_0722.
Step 13: Decanoyl-CoA => trans-Dec-2-enoyl-CoA. Decanoyl-CoA + FAD <=> trans-Dec-2-enoyl-CoA + FADH2 (R04754, EC 1.3.8.7, 1.3.8.8). Catalysed by acyl-CoA dehydrogenase: GEM_1747, GEM_4407, GEM_4564, GEM_4689, GEM_5443; long-chain-acyl-CoA dehydrogenase: GEM_4686.
Step 14: trans-Dec-2-enoyl-CoA <=> (S)-Hydroxydecanoyl-CoA. (S)-Hydroxydecanoyl-CoA <=> trans-Dec-2-enoyl-CoA + H2O (R04744, EC 4.2.1.17). Catalysed by enoyl-CoA hydratase: GEM_2980; 3-hydroxyacyl-CoA dehydrogenase / enoyl-CoA hydratase / 3-hydroxybutyryl-CoA epimerase / enoyl-CoA isomerase: GEM_4690.
Step 15: (S)-Hydroxydecanoyl-CoA <=> 3-Oxodecanoyl-CoA. (S)-Hydroxydecanoyl-CoA + NAD+ <=> 3-Oxodecanoyl-CoA + NADH + H+ (R04743, EC 1.1.1.35). Catalysed by 3-hydroxyacyl-CoA dehydrogenase: GEM_0555, GEM_0721, GEM_1521.
Step 16: 3-Oxodecanoyl-CoA <=> Octanoyl-CoA + Acetyl-CoA. Octanoyl-CoA + Acetyl-CoA <=> CoA + 3-Oxodecanoyl-CoA (R03778, EC 2.3.1.16). Catalysed by acetyl-CoA acyltransferase: GEM_1523, GEM_4087, GEM_4093, GEM_4665, GEM_0722.
Step 17: Octanoyl-CoA => trans-Oct-2-enoyl-CoA. Octanoyl-CoA + FAD <=> trans-Oct-2-enoyl-CoA + FADH2 (R03777, EC 1.3.8.7, 1.3.8.8). Catalysed by acyl-CoA dehydrogenase: GEM_1747, GEM_4407, GEM_4564, GEM_4689, GEM_5443; long-chain-acyl-CoA dehydrogenase: GEM_4686.
Step 18: trans-Oct-2-enoyl-CoA <=> (S)-3-Hydroxyoctanoyl-CoA. (S)-3-Hydroxyoctanoyl-CoA <=> trans-Oct-2-enoyl-CoA + H2O (R04746, EC 4.2.1.17). Catalysed by enoyl-CoA hydratase: GEM_2980; 3-hydroxyacyl-CoA dehydrogenase / enoyl-CoA hydratase / 3-hydroxybutyryl-CoA epimerase / enoyl-CoA isomerase: GEM_4690.
Step 19: (S)-3-Hydroxyoctanoyl-CoA <=> 3-Oxooctanoyl-CoA. (S)-3-Hydroxyoctanoyl-CoA + NAD+ <=> 3-Oxooctanoyl-CoA + NADH + H+ (R04745, EC 1.1.1.35). Catalysed by 3-hydroxyacyl-CoA dehydrogenase / enoyl-CoA hydratase / 3-hydroxybutyryl-CoA epimerase / enoyl-CoA isomerase: GEM_4690; 3-hydroxyacyl-CoA dehydrogenase: GEM_0555, GEM_0721, GEM_1521.
Step 20: 3-Oxooctanoyl-CoA <=> Hexanoyl-CoA + Acetyl-CoA. Hexanoyl-CoA + Acetyl-CoA <=> CoA + 3-Oxooctanoyl-CoA (R04747, EC 2.3.1.16). Catalysed by acetyl-CoA acyltransferase: GEM_1523, GEM_4087, GEM_4093, GEM_4665, GEM_0722.
Step 21: Hexanoyl-CoA => trans-Hex-2-enoyl-CoA. Hexanoyl-CoA + FAD <=> trans-Hex-2-enoyl-CoA + FADH2 (R04751, EC 1.3.8.7, 1.3.8.8). Catalysed by acyl-CoA dehydrogenase: GEM_1747, GEM_4407, GEM_4564, GEM_4689, GEM_5443; long-chain-acyl-CoA dehydrogenase: GEM_4686.
Step 22: trans-Hex-2-enoyl-CoA <=> (S)-Hydroxyhexanoyl-CoA. (S)-Hydroxyhexanoyl-CoA <=> trans-Hex-2-enoyl-CoA + H2O (R04749, EC 4.2.1.17). Catalysed by enoyl-CoA hydratase: GEM_2980; 3-hydroxyacyl-CoA dehydrogenase / enoyl-CoA hydratase / 3-hydroxybutyryl-CoA epimerase / enoyl-CoA isomerase: GEM_4690.
Step 23: (S)-Hydroxyhexanoyl-CoA <=> 3-Oxohexanoyl-CoA. (S)-Hydroxyhexanoyl-CoA + NAD+ <=> 3-Oxohexanoyl-CoA + NADH + H+ (R04748, EC 1.1.1.35). Catalysed by 3-hydroxyacyl-CoA dehydrogenase / enoyl-CoA hydratase / 3-hydroxybutyryl-CoA epimerase / enoyl-CoA isomerase: GEM_4690; 3-hydroxyacyl-CoA dehydrogenase: GEM_0555, GEM_0721, GEM_1521.
Step 24: 3-Oxohexanoyl-CoA <=> Butanoyl-CoA + Acetyl-CoA. Acetyl-CoA + Butanoyl-CoA <=> CoA + 3-Oxohexanoyl-CoA (R01177, EC 2.3.1.16, 2.3.1.9). Catalysed by acetyl-CoA C-acetyltransferase: GEM_0669, GEM_1523, GEM_1636, GEM_4087, GEM_4093, GEM_4665; acetyl-CoA acyltransferase: GEM_1523, GEM_4087, GEM_4093, GEM_4665, GEM_0722.
Step 25: Butanoyl-CoA <=> Crotonoyl-CoA. Butanoyl-CoA + FAD <=> FADH2 + Crotonoyl-CoA (R01175, EC 1.3.8.7). Catalysed by acyl-CoA dehydrogenase: GEM_1747, GEM_4407, GEM_4564, GEM_4689, GEM_5443.
Step 26: Crotonoyl-CoA <=> (S)-3-Hydroxybutanoyl-CoA. (S)-3-Hydroxybutanoyl-CoA <=> Crotonoyl-CoA + H2O (R03026, EC 4.2.1.17). Catalysed by enoyl-CoA hydratase: GEM_2980; 3-hydroxyacyl-CoA dehydrogenase / enoyl-CoA hydratase / 3-hydroxybutyryl-CoA epimerase / enoyl-CoA isomerase: GEM_4690.
Step 27: (S)-3-Hydroxybutanoyl-CoA <=> Acetoacetyl-CoA. (S)-3-Hydroxybutanoyl-CoA + NAD+ <=> Acetoacetyl-CoA + NADH + H+ (R01975, EC 1.1.1.35). Catalysed by 3-hydroxyacyl-CoA dehydrogenase / enoyl-CoA hydratase / 3-hydroxybutyryl-CoA epimerase / enoyl-CoA isomerase: GEM_4690; 3-hydroxyacyl-CoA dehydrogenase: GEM_0555, GEM_0721, GEM_1521.
Step 28: Acetoacetyl-CoA <=> Acetyl-CoA. 2 Acetyl-CoA <=> CoA + Acetoacetyl-CoA (R00238, EC 2.3.1.16, 2.3.1.9). Catalysed by acetyl-CoA C-acetyltransferase: GEM_0669, GEM_1523, GEM_1636, GEM_4087, GEM_4093, GEM_4665; acetyl-CoA acyltransferase: GEM_1523, GEM_4087, GEM_4093, GEM_4665, GEM_0722.

[Reaction sequence 3 (genes listed for only part of it)]
Step 1: Acetyl-CoA => Malonyl-CoA. ATP + Acetyl-CoA + HCO3- <=> ADP + Orthophosphate + Malonyl-CoA (R00742, EC 6.4.1.2). Catalysed by acetyl-CoA carboxylase, biotin carboxylase subunit: GEM_2917; acetyl-CoA carboxylase carboxyl transferase subunit alpha: GEM_1353; acetyl-CoA carboxylase carboxyl transferase subunit beta: GEM_4800; acetyl-CoA carboxylase biotin carboxyl carrier protein: GEM_2916.
Step 2: Malonyl-CoA => Malonyl-[acyl-carrier protein]. Malonyl-CoA + Acyl-carrier protein <=> CoA + Malonyl-[acyl-carrier protein] (R01626, EC 2.3.1.39). Catalysed by [acyl-carrier-protein] S-malonyltransferase: GEM_2180, GEM_2397.
Step 3: From the substrate of step 1: Acetyl-CoA => Acetyl-[acyl-carrier protein]. Reaction R01624. No gene is listed for this step.
Step 4: Acetyl-[acyl-carrier protein] + Malonyl-[acyl-carrier protein] => Acetoacetyl-[acp]. Reaction R04355 (GEM_0675, GEM_2394), as in step 1 of reaction sequence 1.
* Alternative to steps 3-4: Acetyl-CoA + Malonyl-[acyl-carrier protein] => Acetoacetyl-[acp]. Acetyl-CoA + Malonyl-[acyl-carrier protein] <=> Acetoacetyl-[acp] + CoA + CO2 (R10707, EC 2.3.1.180). Catalysed by 3-oxoacyl-[acyl-carrier-protein] synthase III: GEM_2398.

[Further reactions]
* Hexadecanoic acid => Palmitoyl-CoA. ATP + Hexadecanoic acid + CoA <=> AMP + Palmitoyl-CoA + Diphosphate (R01280, EC 6.2.1.3). Catalysed by long-chain-fatty-acid---CoA ligase: GEM_0871, GEM_1899, GEM_2236, GEM_2971, GEM_5357.
* Hexadecanoyl-[acp] => 3-Oxostearoyl-[acp]. Hexadecanoyl-[acp] + Malonyl-[acyl-carrier protein] <=> 3-Oxostearoyl-[acp] + Acyl-carrier protein + CO2 (R07762, EC 2.3.1.179, 2.3.1.41). Catalysed by 3-oxoacyl-[acyl-carrier-protein] synthase I: GEM_0675; 3-oxoacyl-[acyl-carrier-protein] synthase II: GEM_2394.
* 3-Oxostearoyl-[acp] => (3R)-3-Hydroxyoctadecanoyl-[acyl-carrier protein]. 3-Oxostearoyl-[acp] + NADPH + H+ <=> (3R)-3-Hydroxyoctadecanoyl-[acyl-carrier protein] + NADP+ (R07763, EC 1.1.1.100). Catalysed by 3-oxoacyl-[acyl-carrier protein] reductase: GEM_0683, GEM_1011, GEM_1118, GEM_2012, GEM_2396, GEM_3660, GEM_4091, GEM_4103, GEM_4971, GEM_5772.
* (3R)-3-Hydroxyoctadecanoyl-[acyl-carrier protein] => (2E)-Octadecenoyl-[acp]. (3R)-3-Hydroxyoctadecanoyl-[acyl-carrier protein] <=> (2E)-Octadecenoyl-[acp] + H2O (R07764, EC 2.3.1.-, 4.2.1.-). Catalysed by 3-hydroxyacyl-[acyl-carrier-protein] dehydratase: GEM_1432.
* Links Stearoyl-CoA and Oleoyl-CoA. Stearoyl-CoA + 2 Ferrocytochrome b5 + Oxygen + 2 H+ <=> Oleoyl-CoA + 2 Ferricytochrome b5 + 2 H2O (R02222, EC 1.14.19.1). Catalysed by stearoyl-CoA desaturase (Delta-9 desaturase): GEM_0923.

This pathway is Fatty acid metabolism - Burkholderia cepacia GG4.
KEGG pathway bct01212
Class: Pathway map

[Modules complete in this genome]
* beta-Oxidation, acyl-CoA synthesis (M00086)
* Fatty acid biosynthesis, initiation (M00082)
* Fatty acid biosynthesis, elongation (M00083)
* beta-Oxidation (M00087)
